Cardiolipin Biosynthesis CL(i-12:0/i-16:0/i-15:0/a-13:0) (SMP0052517, PW053425)

Organism: Homo sapiens
Category: Disease

Description:
Cardiolipin (CL) is an important component of the inner mitochondrial membrane where it constitutes about 20% of the total lipid composition. It is essential for the optimal function of numerous enzymes that are involved in mitochondrial energy metabolism. (Wikipedia) Cardiolipin biosynthesis occurs mainly in the mitochondria, but there also exists an alternative synthesis route for CDP-diacylglycerol that takes place in the endoplasmic reticulum. This second route may supplement this pathway. All membrane-localized enzymes are coloured dark green in the image. First, dihydroxyacetone phosphate (or glycerone phosphate) from glycolysis is used by the cytosolic enzyme glycerol-3-phosphate dehydrogenase [NAD(+)] to synthesize sn-glycerol 3-phosphate. Second, the mitochondrial outer membrane enzyme glycerol-3-phosphate acyltransferase esterifies an acyl-group to the sn-1 position of sn-glycerol 3-phosphate to form 1-acyl-sn-glycerol 3-phosphate (lysophosphatidic acid or LPA). Third, the enzyme 1-acyl-sn-glycerol-3-phosphate acyltransferase converts LPA into phosphatidic acid (PA or 1,2-diacyl-sn-glycerol 3-phosphate) by esterifying an acyl-group to the sn-2 position of the glycerol backbone. PA is then transferred to the inner mitochondrial membrane to continue cardiolipin synthesis. Fourth, magnesium-dependent phosphatidate cytidylyltransferase catalyzes the conversion of PA into CDP-diacylglycerol. Fifth, CDP-diacylglycerol--glycerol-3-phosphate 3-phosphatidyltransferase synthesizes phosphatidylglycerophosphate (PGP). Sixth, phosphatidylglycerophosphatase and protein-tyrosine phosphatase dephosphorylates PGP to form phosphatidylglycerol (PG). Last, cardiolipin synthase catalyzes the synthesis of cardiolipin by transferring a phosphatidyl group from a second CDP-diacylglycerol to PG. It requires a divalent metal cation cofactor. Newly synthesized cardiolipins undergo remodeling, a process carried out by the enzyme tafazzin. A mutated tafazzin gene disrupts this post-synthetic remodeling and causes Barth syndrome (BTHS), an X-linked human disease (PMID: 16973164). BTHS patients seem to lack acyl specificity and consequently, many potential cardiolipin species can exist (PMID: 16226238).

Reactions and transport:
1. NADH + Dihydroxyacetone phosphate + Hydrogen Ion => NAD + Glycerol 3-phosphate; enzyme: Glycerol-3-phosphate dehydrogenase [NAD(+)], cytoplasmic (GPD1)
2. Isododecanoyl-CoA + Glycerol 3-phosphate => Coenzyme A + LPA(i-12:0/0:0); enzyme: Glycerol-3-phosphate acyltransferase 1, mitochondrial (GPAM)
3. LPA(i-12:0/0:0) + Isohexadecanoyl-CoA => Coenzyme A + PA(i-12:0/i-16:0); enzyme: 1-acyl-sn-glycerol-3-phosphate acyltransferase epsilon (AGPAT5)
4. Cytidine triphosphate + PA(i-12:0/i-16:0) => CDP-DG(i-12:0/i-16:0) + Pyrophosphate; enzyme: Phosphatidate cytidylyltransferase 2 (CDS2); EC 2.7.7.41
5. CDP-DG(i-12:0/i-16:0) + Glycerol 3-phosphate => Cytidine monophosphate + PGP(i-12:0/i-16:0); enzyme: CDP-diacylglycerol--glycerol-3-phosphate 3-phosphatidyltransferase, mitochondrial (PGS1); EC 2.7.8.5
6. Water + PGP(i-12:0/i-16:0) => PG(i-12:0/i-16:0) + Phosphate; enzyme: Phosphatidylglycerophosphatase and protein-tyrosine phosphatase 1 (PTPMT1)
7. CDP-DG(i-15:0/a-13:0) + PG(i-12:0/i-16:0) => Cytidine monophosphate + CL(i-12:0/i-16:0/i-15:0/a-13:0); enzyme: Cardiolipin synthase (CRLS1)

Linked pathways:
Glycolysis via Dihydroxyacetone phosphate

Proteins:
Phosphatidate cytidylyltransferase 2 (CDS2, O95674); Cardiolipin synthase (CRLS1, Q9UJA2); CDP-diacylglycerol--glycerol-3-phosphate 3-phosphatidyltransferase, mitochondrial (PGS1, Q32NB8); Glycerol-3-phosphate acyltransferase 1, mitochondrial (GPAM, Q9HCL2); Glycerol-3-phosphate dehydrogenase [NAD(+)], cytoplasmic (GPD1, P21695); Phosphatidylglycerophosphatase and protein-tyrosine phosphatase 1 (PTPMT1, Q8WUK0); 1-acyl-sn-glycerol-3-phosphate acyltransferase epsilon (AGPAT5, Q9NUQ2)

Metabolites:
CDP-DG(i-12:0/i-16:0); CDP-DG(i-15:0/a-13:0); CL(i-12:0/i-16:0/i-15:0/a-13:0); Coenzyme A; Cytidine monophosphate; Cytidine triphosphate; Dihydroxyacetone phosphate; Glycerol 3-phosphate; Hydrogen Ion; Isododecanoyl-CoA; Isohexadecanoyl-CoA; LPA(i-12:0/0:0); NAD; NADH; PA(i-12:0/i-16:0); PG(i-12:0/i-16:0); PGP(i-12:0/i-16:0); Phosphate; Pyrophosphate; Water

References:
PMID 16678169, PMID 21173190, PMID 22409430, PMID 18238778, PMID 16460752, PMID 24549054, PMID 7772607, PMID 14702039, PMID 17974005